Model Exported from COBRA Toolbox (emilpaulitz/PCM): Water-water cycle (part 12 of 43)
Organism: an organism or community that the file does not name
1219 reactions and 68 genes.

- O2, oxygen + Reduced ferredoxin + 0.0101866 prot_G00054 + 0.0144818 prot_G00197 + 0.00779213 prot_G00226 + 0.00905254 prot_G00259 + 0.00908125 prot_G00364 + 0.0110078 prot_G00452 + 0.00885587 prot_G01035 + 0.01352 prot_G01166 + 0.0137037 prot_G01172 + 0.0110085 prot_G01453 + 0.0965432 prot_G01565 + 0.0496691 prot_G01710 + 0.00296727 prot_P56768 + 0.00359532 prot_P56769 + 0.00648722 prot_P62090 => Oxidized ferredoxin + Superoxide in the chloroplast. Mehler reaction, oxygen reduction from PSI (EC 1.97.1.12), encoded by ATIshikawa_CG10320 and ATIshikawa_CG10530 and ATIshikawa_1G17260 and ATIshikawa_1G37180 and ATIshikawa_1G38110 and ATIshikawa_1G47890 and ATIshikawa_1G51060 and ATIshikawa_2G45920 and ATIshikawa_4G13100 and ATIshikawa_4G20040 and ATIshikawa_4G36410 and ATIshikawa_5G62350 and AtCg00510 and AtCg00630 and AtCg01060.
- Oxidized ferredoxin + Photon + Reduced plastocyanin + 0.0101866 prot_G00054 + 0.0144818 prot_G00197 + 0.00779213 prot_G00226 + 0.00905254 prot_G00259 + 0.00908125 prot_G00364 + 0.0110078 prot_G00452 + 0.00885587 prot_G01035 + 0.01352 prot_G01166 + 0.0137037 prot_G01172 + 0.0110085 prot_G01453 + 0.0965432 prot_G01565 + 0.0496691 prot_G01710 + 0.00296727 prot_P56768 + 0.00359532 prot_P56769 + 0.00648722 prot_P62090 => Reduced ferredoxin + Oxidized plastocyanin in the chloroplast. photosystem I (EC 1.97.1.12), encoded by ATIshikawa_CG10320 and ATIshikawa_CG10530 and ATIshikawa_1G17260 and ATIshikawa_1G37180 and ATIshikawa_1G38110 and ATIshikawa_1G47890 and ATIshikawa_1G51060 and ATIshikawa_2G45920 and ATIshikawa_4G13100 and ATIshikawa_4G20040 and ATIshikawa_4G36410 and ATIshikawa_5G62350 and AtCg00510 and AtCg00630 and AtCg01060. KEGG R09542; MetaNetX MNXR112961.
- O2, oxygen + Reduced ferredoxin + 0.0101866 prot_G00054 + 0.0144818 prot_G00197 + 0.00779213 prot_G00226 + 0.00905254 prot_G00259 + 0.00908125 prot_G00364 + 0.0110078 prot_G00452 + 0.00885587 prot_G01035 + 0.01352 prot_G01166 + 0.0137037 prot_G01172 + 0.0110085 prot_G01453 + 0.0500043 prot_G01560 + 0.0965432 prot_G01565 + 0.00296727 prot_P56768 + 0.00359532 prot_P56769 + 0.00648722 prot_P62090 => Oxidized ferredoxin + Superoxide in the chloroplast. Mehler reaction, oxygen reduction from PSI (EC 1.97.1.12), encoded by ATIshikawa_CG10320 and ATIshikawa_CG10470 and ATIshikawa_1G17260 and ATIshikawa_1G37180 and ATIshikawa_1G38110 and ATIshikawa_1G47890 and ATIshikawa_1G51060 and ATIshikawa_2G45920 and ATIshikawa_4G13100 and ATIshikawa_4G20040 and ATIshikawa_4G36410 and ATIshikawa_5G62350 and AtCg00510 and AtCg00630 and AtCg01060.
- Oxidized ferredoxin + Photon + Reduced plastocyanin + 0.0101866 prot_G00054 + 0.0144818 prot_G00197 + 0.00779213 prot_G00226 + 0.00905254 prot_G00259 + 0.00908125 prot_G00364 + 0.0110078 prot_G00452 + 0.00885587 prot_G01035 + 0.01352 prot_G01166 + 0.0137037 prot_G01172 + 0.0110085 prot_G01453 + 0.0500043 prot_G01560 + 0.0965432 prot_G01565 + 0.00296727 prot_P56768 + 0.00359532 prot_P56769 + 0.00648722 prot_P62090 => Reduced ferredoxin + Oxidized plastocyanin in the chloroplast. photosystem I (EC 1.97.1.12), encoded by ATIshikawa_CG10320 and ATIshikawa_CG10470 and ATIshikawa_1G17260 and ATIshikawa_1G37180 and ATIshikawa_1G38110 and ATIshikawa_1G47890 and ATIshikawa_1G51060 and ATIshikawa_2G45920 and ATIshikawa_4G13100 and ATIshikawa_4G20040 and ATIshikawa_4G36410 and ATIshikawa_5G62350 and AtCg00510 and AtCg00630 and AtCg01060. KEGG R09542; MetaNetX MNXR112961.
- O2, oxygen + Reduced ferredoxin + 0.0101866 prot_G00054 + 0.0144818 prot_G00197 + 0.00779213 prot_G00226 + 0.00905254 prot_G00259 + 0.00908125 prot_G00364 + 0.0110078 prot_G00452 + 0.00885587 prot_G01035 + 0.01352 prot_G01166 + 0.0137037 prot_G01172 + 0.0110085 prot_G01453 + 0.0965432 prot_G01565 + 0.0425739 prot_G01584 + 0.00296727 prot_P56768 + 0.00359532 prot_P56769 + 0.00648722 prot_P62090 => Oxidized ferredoxin + Superoxide in the chloroplast. Mehler reaction, oxygen reduction from PSI (EC 1.97.1.12), encoded by ATIshikawa_CG10320 and ATIshikawa_CG10460 and ATIshikawa_1G17260 and ATIshikawa_1G37180 and ATIshikawa_1G38110 and ATIshikawa_1G47890 and ATIshikawa_1G51060 and ATIshikawa_2G45920 and ATIshikawa_4G13100 and ATIshikawa_4G20040 and ATIshikawa_4G36410 and ATIshikawa_5G62350 and AtCg00510 and AtCg00630 and AtCg01060.
- Oxidized ferredoxin + Photon + Reduced plastocyanin + 0.0101866 prot_G00054 + 0.0144818 prot_G00197 + 0.00779213 prot_G00226 + 0.00905254 prot_G00259 + 0.00908125 prot_G00364 + 0.0110078 prot_G00452 + 0.00885587 prot_G01035 + 0.01352 prot_G01166 + 0.0137037 prot_G01172 + 0.0110085 prot_G01453 + 0.0965432 prot_G01565 + 0.0425739 prot_G01584 + 0.00296727 prot_P56768 + 0.00359532 prot_P56769 + 0.00648722 prot_P62090 => Reduced ferredoxin + Oxidized plastocyanin in the chloroplast. photosystem I (EC 1.97.1.12), encoded by ATIshikawa_CG10320 and ATIshikawa_CG10460 and ATIshikawa_1G17260 and ATIshikawa_1G37180 and ATIshikawa_1G38110 and ATIshikawa_1G47890 and ATIshikawa_1G51060 and ATIshikawa_2G45920 and ATIshikawa_4G13100 and ATIshikawa_4G20040 and ATIshikawa_4G36410 and ATIshikawa_5G62350 and AtCg00510 and AtCg00630 and AtCg01060. KEGG R09542; MetaNetX MNXR112961.
- O2, oxygen + Reduced ferredoxin + 0.0101866 prot_G00054 + 0.0144818 prot_G00197 + 0.00779213 prot_G00226 + 0.00905254 prot_G00259 + 0.0110078 prot_G00452 + 0.00900086 prot_G00552 + 0.00904034 prot_G00745 + 0.01352 prot_G01166 + 0.0137037 prot_G01172 + 0.0110085 prot_G01453 + 0.0496691 prot_G01585 + 0.0374993 prot_G01682 + 0.00296727 prot_P56768 + 0.00359532 prot_P56769 + 0.00648722 prot_P62090 => Oxidized ferredoxin + Superoxide in the chloroplast. Mehler reaction, oxygen reduction from PSI (EC 1.97.1.12), encoded by ATIshikawa_CG10810 and ATIshikawa_CG11060 and ATIshikawa_1G17260 and ATIshikawa_1G37180 and ATIshikawa_1G38110 and ATIshikawa_1G51060 and ATIshikawa_2G20310 and ATIshikawa_2G45920 and ATIshikawa_3G25250 and ATIshikawa_4G13100 and ATIshikawa_4G20040 and ATIshikawa_5G62350 and AtCg00510 and AtCg00630 and AtCg01060.
- Oxidized ferredoxin + Photon + Reduced plastocyanin + 0.0101866 prot_G00054 + 0.0144818 prot_G00197 + 0.00779213 prot_G00226 + 0.00905254 prot_G00259 + 0.0110078 prot_G00452 + 0.00900086 prot_G00552 + 0.00904034 prot_G00745 + 0.01352 prot_G01166 + 0.0137037 prot_G01172 + 0.0110085 prot_G01453 + 0.0496691 prot_G01585 + 0.0374993 prot_G01682 + 0.00296727 prot_P56768 + 0.00359532 prot_P56769 + 0.00648722 prot_P62090 => Reduced ferredoxin + Oxidized plastocyanin in the chloroplast. photosystem I (EC 1.97.1.12), encoded by ATIshikawa_CG10810 and ATIshikawa_CG11060 and ATIshikawa_1G17260 and ATIshikawa_1G37180 and ATIshikawa_1G38110 and ATIshikawa_1G51060 and ATIshikawa_2G20310 and ATIshikawa_2G45920 and ATIshikawa_3G25250 and ATIshikawa_4G13100 and ATIshikawa_4G20040 and ATIshikawa_5G62350 and AtCg00510 and AtCg00630 and AtCg01060. KEGG R09542; MetaNetX MNXR112961.
- O2, oxygen + Reduced ferredoxin + 0.0101866 prot_G00054 + 0.0144818 prot_G00197 + 0.00779213 prot_G00226 + 0.00905254 prot_G00259 + 0.0110078 prot_G00452 + 0.00900086 prot_G00552 + 0.00904034 prot_G00745 + 0.01352 prot_G01166 + 0.0137037 prot_G01172 + 0.0110085 prot_G01453 + 0.0496691 prot_G01585 + 0.0498457 prot_G01674 + 0.00296727 prot_P56768 + 0.00359532 prot_P56769 + 0.00648722 prot_P62090 => Oxidized ferredoxin + Superoxide in the chloroplast. Mehler reaction, oxygen reduction from PSI (EC 1.97.1.12), encoded by ATIshikawa_CG10810 and ATIshikawa_CG10950 and ATIshikawa_1G17260 and ATIshikawa_1G37180 and ATIshikawa_1G38110 and ATIshikawa_1G51060 and ATIshikawa_2G20310 and ATIshikawa_2G45920 and ATIshikawa_3G25250 and ATIshikawa_4G13100 and ATIshikawa_4G20040 and ATIshikawa_5G62350 and AtCg00510 and AtCg00630 and AtCg01060.
- Oxidized ferredoxin + Photon + Reduced plastocyanin + 0.0101866 prot_G00054 + 0.0144818 prot_G00197 + 0.00779213 prot_G00226 + 0.00905254 prot_G00259 + 0.0110078 prot_G00452 + 0.00900086 prot_G00552 + 0.00904034 prot_G00745 + 0.01352 prot_G01166 + 0.0137037 prot_G01172 + 0.0110085 prot_G01453 + 0.0496691 prot_G01585 + 0.0498457 prot_G01674 + 0.00296727 prot_P56768 + 0.00359532 prot_P56769 + 0.00648722 prot_P62090 => Reduced ferredoxin + Oxidized plastocyanin in the chloroplast. photosystem I (EC 1.97.1.12), encoded by ATIshikawa_CG10810 and ATIshikawa_CG10950 and ATIshikawa_1G17260 and ATIshikawa_1G37180 and ATIshikawa_1G38110 and ATIshikawa_1G51060 and ATIshikawa_2G20310 and ATIshikawa_2G45920 and ATIshikawa_3G25250 and ATIshikawa_4G13100 and ATIshikawa_4G20040 and ATIshikawa_5G62350 and AtCg00510 and AtCg00630 and AtCg01060. KEGG R09542; MetaNetX MNXR112961.
- O2, oxygen + Reduced ferredoxin + 0.0101866 prot_G00054 + 0.0144818 prot_G00197 + 0.00779213 prot_G00226 + 0.00905254 prot_G00259 + 0.0110078 prot_G00452 + 0.00904034 prot_G00745 + 0.00885587 prot_G01035 + 0.01352 prot_G01166 + 0.0137037 prot_G01172 + 0.0110085 prot_G01453 + 0.0500043 prot_G01563 + 0.0496691 prot_G01585 + 0.00296727 prot_P56768 + 0.00359532 prot_P56769 + 0.00648722 prot_P62090 => Oxidized ferredoxin + Superoxide in the chloroplast. Mehler reaction, oxygen reduction from PSI (EC 1.97.1.12), encoded by ATIshikawa_CG10670 and ATIshikawa_CG10810 and ATIshikawa_1G17260 and ATIshikawa_1G37180 and ATIshikawa_1G38110 and ATIshikawa_1G51060 and ATIshikawa_2G45920 and ATIshikawa_3G25250 and ATIshikawa_4G13100 and ATIshikawa_4G20040 and ATIshikawa_4G36410 and ATIshikawa_5G62350 and AtCg00510 and AtCg00630 and AtCg01060.
- Oxidized ferredoxin + Photon + Reduced plastocyanin + 0.0101866 prot_G00054 + 0.0144818 prot_G00197 + 0.00779213 prot_G00226 + 0.00905254 prot_G00259 + 0.0110078 prot_G00452 + 0.00904034 prot_G00745 + 0.00885587 prot_G01035 + 0.01352 prot_G01166 + 0.0137037 prot_G01172 + 0.0110085 prot_G01453 + 0.0500043 prot_G01563 + 0.0496691 prot_G01585 + 0.00296727 prot_P56768 + 0.00359532 prot_P56769 + 0.00648722 prot_P62090 => Reduced ferredoxin + Oxidized plastocyanin in the chloroplast. photosystem I (EC 1.97.1.12), encoded by ATIshikawa_CG10670 and ATIshikawa_CG10810 and ATIshikawa_1G17260 and ATIshikawa_1G37180 and ATIshikawa_1G38110 and ATIshikawa_1G51060 and ATIshikawa_2G45920 and ATIshikawa_3G25250 and ATIshikawa_4G13100 and ATIshikawa_4G20040 and ATIshikawa_4G36410 and ATIshikawa_5G62350 and AtCg00510 and AtCg00630 and AtCg01060. KEGG R09542; MetaNetX MNXR112961.
- O2, oxygen + Reduced ferredoxin + 0.0101866 prot_G00054 + 0.0144818 prot_G00197 + 0.00779213 prot_G00226 + 0.00905254 prot_G00259 + 0.0110078 prot_G00452 + 0.00900086 prot_G00552 + 0.00904034 prot_G00745 + 0.01352 prot_G01166 + 0.0137037 prot_G01172 + 0.0110085 prot_G01453 + 0.0496691 prot_G01590 + 0.0374993 prot_G01682 + 0.00296727 prot_P56768 + 0.00359532 prot_P56769 + 0.00648722 prot_P62090 => Oxidized ferredoxin + Superoxide in the chloroplast. Mehler reaction, oxygen reduction from PSI (EC 1.97.1.12), encoded by ATIshikawa_CG10660 and ATIshikawa_CG11060 and ATIshikawa_1G17260 and ATIshikawa_1G37180 and ATIshikawa_1G38110 and ATIshikawa_1G51060 and ATIshikawa_2G20310 and ATIshikawa_2G45920 and ATIshikawa_3G25250 and ATIshikawa_4G13100 and ATIshikawa_4G20040 and ATIshikawa_5G62350 and AtCg00510 and AtCg00630 and AtCg01060.
- Oxidized ferredoxin + Photon + Reduced plastocyanin + 0.0101866 prot_G00054 + 0.0144818 prot_G00197 + 0.00779213 prot_G00226 + 0.00905254 prot_G00259 + 0.0110078 prot_G00452 + 0.00900086 prot_G00552 + 0.00904034 prot_G00745 + 0.01352 prot_G01166 + 0.0137037 prot_G01172 + 0.0110085 prot_G01453 + 0.0496691 prot_G01590 + 0.0374993 prot_G01682 + 0.00296727 prot_P56768 + 0.00359532 prot_P56769 + 0.00648722 prot_P62090 => Reduced ferredoxin + Oxidized plastocyanin in the chloroplast. photosystem I (EC 1.97.1.12), encoded by ATIshikawa_CG10660 and ATIshikawa_CG11060 and ATIshikawa_1G17260 and ATIshikawa_1G37180 and ATIshikawa_1G38110 and ATIshikawa_1G51060 and ATIshikawa_2G20310 and ATIshikawa_2G45920 and ATIshikawa_3G25250 and ATIshikawa_4G13100 and ATIshikawa_4G20040 and ATIshikawa_5G62350 and AtCg00510 and AtCg00630 and AtCg01060. KEGG R09542; MetaNetX MNXR112961.
- O2, oxygen + Reduced ferredoxin + 0.0101866 prot_G00054 + 0.0144818 prot_G00197 + 0.00779213 prot_G00226 + 0.00905254 prot_G00259 + 0.0110078 prot_G00452 + 0.00900086 prot_G00552 + 0.00904034 prot_G00745 + 0.01352 prot_G01166 + 0.0137037 prot_G01172 + 0.0110085 prot_G01453 + 0.0496691 prot_G01585 + 0.0500043 prot_G01637 + 0.00296727 prot_P56768 + 0.00359532 prot_P56769 + 0.00648722 prot_P62090 => Oxidized ferredoxin + Superoxide in the chloroplast. Mehler reaction, oxygen reduction from PSI (EC 1.97.1.12), encoded by ATIshikawa_CG10810 and ATIshikawa_CG10820 and ATIshikawa_1G17260 and ATIshikawa_1G37180 and ATIshikawa_1G38110 and ATIshikawa_1G51060 and ATIshikawa_2G20310 and ATIshikawa_2G45920 and ATIshikawa_3G25250 and ATIshikawa_4G13100 and ATIshikawa_4G20040 and ATIshikawa_5G62350 and AtCg00510 and AtCg00630 and AtCg01060.
- Oxidized ferredoxin + Photon + Reduced plastocyanin + 0.0101866 prot_G00054 + 0.0144818 prot_G00197 + 0.00779213 prot_G00226 + 0.00905254 prot_G00259 + 0.0110078 prot_G00452 + 0.00900086 prot_G00552 + 0.00904034 prot_G00745 + 0.01352 prot_G01166 + 0.0137037 prot_G01172 + 0.0110085 prot_G01453 + 0.0496691 prot_G01585 + 0.0500043 prot_G01637 + 0.00296727 prot_P56768 + 0.00359532 prot_P56769 + 0.00648722 prot_P62090 => Reduced ferredoxin + Oxidized plastocyanin in the chloroplast. photosystem I (EC 1.97.1.12), encoded by ATIshikawa_CG10810 and ATIshikawa_CG10820 and ATIshikawa_1G17260 and ATIshikawa_1G37180 and ATIshikawa_1G38110 and ATIshikawa_1G51060 and ATIshikawa_2G20310 and ATIshikawa_2G45920 and ATIshikawa_3G25250 and ATIshikawa_4G13100 and ATIshikawa_4G20040 and ATIshikawa_5G62350 and AtCg00510 and AtCg00630 and AtCg01060. KEGG R09542; MetaNetX MNXR112961.
- O2, oxygen + Reduced ferredoxin + 0.0101866 prot_G00054 + 0.0144818 prot_G00197 + 0.00779213 prot_G00226 + 0.00905254 prot_G00259 + 0.0110078 prot_G00452 + 0.00900086 prot_G00552 + 0.00904034 prot_G00745 + 0.01352 prot_G01166 + 0.0137037 prot_G01172 + 0.0110085 prot_G01453 + 0.0496691 prot_G01590 + 0.0498457 prot_G01674 + 0.00296727 prot_P56768 + 0.00359532 prot_P56769 + 0.00648722 prot_P62090 => Oxidized ferredoxin + Superoxide in the chloroplast. Mehler reaction, oxygen reduction from PSI (EC 1.97.1.12), encoded by ATIshikawa_CG10660 and ATIshikawa_CG10950 and ATIshikawa_1G17260 and ATIshikawa_1G37180 and ATIshikawa_1G38110 and ATIshikawa_1G51060 and ATIshikawa_2G20310 and ATIshikawa_2G45920 and ATIshikawa_3G25250 and ATIshikawa_4G13100 and ATIshikawa_4G20040 and ATIshikawa_5G62350 and AtCg00510 and AtCg00630 and AtCg01060.
- Oxidized ferredoxin + Photon + Reduced plastocyanin + 0.0101866 prot_G00054 + 0.0144818 prot_G00197 + 0.00779213 prot_G00226 + 0.00905254 prot_G00259 + 0.0110078 prot_G00452 + 0.00900086 prot_G00552 + 0.00904034 prot_G00745 + 0.01352 prot_G01166 + 0.0137037 prot_G01172 + 0.0110085 prot_G01453 + 0.0496691 prot_G01590 + 0.0498457 prot_G01674 + 0.00296727 prot_P56768 + 0.00359532 prot_P56769 + 0.00648722 prot_P62090 => Reduced ferredoxin + Oxidized plastocyanin in the chloroplast. photosystem I (EC 1.97.1.12), encoded by ATIshikawa_CG10660 and ATIshikawa_CG10950 and ATIshikawa_1G17260 and ATIshikawa_1G37180 and ATIshikawa_1G38110 and ATIshikawa_1G51060 and ATIshikawa_2G20310 and ATIshikawa_2G45920 and ATIshikawa_3G25250 and ATIshikawa_4G13100 and ATIshikawa_4G20040 and ATIshikawa_5G62350 and AtCg00510 and AtCg00630 and AtCg01060. KEGG R09542; MetaNetX MNXR112961.
- O2, oxygen + Reduced ferredoxin + 0.0101866 prot_G00054 + 0.0144818 prot_G00197 + 0.00779213 prot_G00226 + 0.00905254 prot_G00259 + 0.0110078 prot_G00452 + 0.00900086 prot_G00552 + 0.00904034 prot_G00745 + 0.01352 prot_G01166 + 0.0137037 prot_G01172 + 0.0110085 prot_G01453 + 0.0374993 prot_G01682 + 0.0496691 prot_G01710 + 0.00296727 prot_P56768 + 0.00359532 prot_P56769 + 0.00648722 prot_P62090 => Oxidized ferredoxin + Superoxide in the chloroplast. Mehler reaction, oxygen reduction from PSI (EC 1.97.1.12), encoded by ATIshikawa_CG10530 and ATIshikawa_CG11060 and ATIshikawa_1G17260 and ATIshikawa_1G37180 and ATIshikawa_1G38110 and ATIshikawa_1G51060 and ATIshikawa_2G20310 and ATIshikawa_2G45920 and ATIshikawa_3G25250 and ATIshikawa_4G13100 and ATIshikawa_4G20040 and ATIshikawa_5G62350 and AtCg00510 and AtCg00630 and AtCg01060.
- Oxidized ferredoxin + Photon + Reduced plastocyanin + 0.0101866 prot_G00054 + 0.0144818 prot_G00197 + 0.00779213 prot_G00226 + 0.00905254 prot_G00259 + 0.0110078 prot_G00452 + 0.00900086 prot_G00552 + 0.00904034 prot_G00745 + 0.01352 prot_G01166 + 0.0137037 prot_G01172 + 0.0110085 prot_G01453 + 0.0374993 prot_G01682 + 0.0496691 prot_G01710 + 0.00296727 prot_P56768 + 0.00359532 prot_P56769 + 0.00648722 prot_P62090 => Reduced ferredoxin + Oxidized plastocyanin in the chloroplast. photosystem I (EC 1.97.1.12), encoded by ATIshikawa_CG10530 and ATIshikawa_CG11060 and ATIshikawa_1G17260 and ATIshikawa_1G37180 and ATIshikawa_1G38110 and ATIshikawa_1G51060 and ATIshikawa_2G20310 and ATIshikawa_2G45920 and ATIshikawa_3G25250 and ATIshikawa_4G13100 and ATIshikawa_4G20040 and ATIshikawa_5G62350 and AtCg00510 and AtCg00630 and AtCg01060. KEGG R09542; MetaNetX MNXR112961.
- O2, oxygen + Reduced ferredoxin + 0.0101866 prot_G00054 + 0.0144818 prot_G00197 + 0.00779213 prot_G00226 + 0.00905254 prot_G00259 + 0.0110078 prot_G00452 + 0.00900086 prot_G00552 + 0.00904034 prot_G00745 + 0.01352 prot_G01166 + 0.0137037 prot_G01172 + 0.0110085 prot_G01453 + 0.0425739 prot_G01584 + 0.0374993 prot_G01682 + 0.00296727 prot_P56768 + 0.00359532 prot_P56769 + 0.00648722 prot_P62090 => Oxidized ferredoxin + Superoxide in the chloroplast. Mehler reaction, oxygen reduction from PSI (EC 1.97.1.12), encoded by ATIshikawa_CG10460 and ATIshikawa_CG11060 and ATIshikawa_1G17260 and ATIshikawa_1G37180 and ATIshikawa_1G38110 and ATIshikawa_1G51060 and ATIshikawa_2G20310 and ATIshikawa_2G45920 and ATIshikawa_3G25250 and ATIshikawa_4G13100 and ATIshikawa_4G20040 and ATIshikawa_5G62350 and AtCg00510 and AtCg00630 and AtCg01060.
- Oxidized ferredoxin + Photon + Reduced plastocyanin + 0.0101866 prot_G00054 + 0.0144818 prot_G00197 + 0.00779213 prot_G00226 + 0.00905254 prot_G00259 + 0.0110078 prot_G00452 + 0.00900086 prot_G00552 + 0.00904034 prot_G00745 + 0.01352 prot_G01166 + 0.0137037 prot_G01172 + 0.0110085 prot_G01453 + 0.0425739 prot_G01584 + 0.0374993 prot_G01682 + 0.00296727 prot_P56768 + 0.00359532 prot_P56769 + 0.00648722 prot_P62090 => Reduced ferredoxin + Oxidized plastocyanin in the chloroplast. photosystem I (EC 1.97.1.12), encoded by ATIshikawa_CG10460 and ATIshikawa_CG11060 and ATIshikawa_1G17260 and ATIshikawa_1G37180 and ATIshikawa_1G38110 and ATIshikawa_1G51060 and ATIshikawa_2G20310 and ATIshikawa_2G45920 and ATIshikawa_3G25250 and ATIshikawa_4G13100 and ATIshikawa_4G20040 and ATIshikawa_5G62350 and AtCg00510 and AtCg00630 and AtCg01060. KEGG R09542; MetaNetX MNXR112961.
- O2, oxygen + Reduced ferredoxin + 0.0101866 prot_G00054 + 0.0144818 prot_G00197 + 0.00779213 prot_G00226 + 0.00905254 prot_G00259 + 0.0110078 prot_G00452 + 0.00900086 prot_G00552 + 0.00904034 prot_G00745 + 0.01352 prot_G01166 + 0.0137037 prot_G01172 + 0.0110085 prot_G01453 + 0.0500043 prot_G01563 + 0.0496691 prot_G01585 + 0.00296727 prot_P56768 + 0.00359532 prot_P56769 + 0.00648722 prot_P62090 => Oxidized ferredoxin + Superoxide in the chloroplast. Mehler reaction, oxygen reduction from PSI (EC 1.97.1.12), encoded by ATIshikawa_CG10670 and ATIshikawa_CG10810 and ATIshikawa_1G17260 and ATIshikawa_1G37180 and ATIshikawa_1G38110 and ATIshikawa_1G51060 and ATIshikawa_2G20310 and ATIshikawa_2G45920 and ATIshikawa_3G25250 and ATIshikawa_4G13100 and ATIshikawa_4G20040 and ATIshikawa_5G62350 and AtCg00510 and AtCg00630 and AtCg01060.
- Oxidized ferredoxin + Photon + Reduced plastocyanin + 0.0101866 prot_G00054 + 0.0144818 prot_G00197 + 0.00779213 prot_G00226 + 0.00905254 prot_G00259 + 0.0110078 prot_G00452 + 0.00900086 prot_G00552 + 0.00904034 prot_G00745 + 0.01352 prot_G01166 + 0.0137037 prot_G01172 + 0.0110085 prot_G01453 + 0.0500043 prot_G01563 + 0.0496691 prot_G01585 + 0.00296727 prot_P56768 + 0.00359532 prot_P56769 + 0.00648722 prot_P62090 => Reduced ferredoxin + Oxidized plastocyanin in the chloroplast. photosystem I (EC 1.97.1.12), encoded by ATIshikawa_CG10670 and ATIshikawa_CG10810 and ATIshikawa_1G17260 and ATIshikawa_1G37180 and ATIshikawa_1G38110 and ATIshikawa_1G51060 and ATIshikawa_2G20310 and ATIshikawa_2G45920 and ATIshikawa_3G25250 and ATIshikawa_4G13100 and ATIshikawa_4G20040 and ATIshikawa_5G62350 and AtCg00510 and AtCg00630 and AtCg01060. KEGG R09542; MetaNetX MNXR112961.
- O2, oxygen + Reduced ferredoxin + 0.0101866 prot_G00054 + 0.0144818 prot_G00197 + 0.00779213 prot_G00226 + 0.00905254 prot_G00259 + 0.0110078 prot_G00452 + 0.00900086 prot_G00552 + 0.00904034 prot_G00745 + 0.01352 prot_G01166 + 0.0137037 prot_G01172 + 0.0110085 prot_G01453 + 0.0496691 prot_G01590 + 0.0500043 prot_G01637 + 0.00296727 prot_P56768 + 0.00359532 prot_P56769 + 0.00648722 prot_P62090 => Oxidized ferredoxin + Superoxide in the chloroplast. Mehler reaction, oxygen reduction from PSI (EC 1.97.1.12), encoded by ATIshikawa_CG10660 and ATIshikawa_CG10820 and ATIshikawa_1G17260 and ATIshikawa_1G37180 and ATIshikawa_1G38110 and ATIshikawa_1G51060 and ATIshikawa_2G20310 and ATIshikawa_2G45920 and ATIshikawa_3G25250 and ATIshikawa_4G13100 and ATIshikawa_4G20040 and ATIshikawa_5G62350 and AtCg00510 and AtCg00630 and AtCg01060.
- Oxidized ferredoxin + Photon + Reduced plastocyanin + 0.0101866 prot_G00054 + 0.0144818 prot_G00197 + 0.00779213 prot_G00226 + 0.00905254 prot_G00259 + 0.0110078 prot_G00452 + 0.00900086 prot_G00552 + 0.00904034 prot_G00745 + 0.01352 prot_G01166 + 0.0137037 prot_G01172 + 0.0110085 prot_G01453 + 0.0496691 prot_G01590 + 0.0500043 prot_G01637 + 0.00296727 prot_P56768 + 0.00359532 prot_P56769 + 0.00648722 prot_P62090 => Reduced ferredoxin + Oxidized plastocyanin in the chloroplast. photosystem I (EC 1.97.1.12), encoded by ATIshikawa_CG10660 and ATIshikawa_CG10820 and ATIshikawa_1G17260 and ATIshikawa_1G37180 and ATIshikawa_1G38110 and ATIshikawa_1G51060 and ATIshikawa_2G20310 and ATIshikawa_2G45920 and ATIshikawa_3G25250 and ATIshikawa_4G13100 and ATIshikawa_4G20040 and ATIshikawa_5G62350 and AtCg00510 and AtCg00630 and AtCg01060. KEGG R09542; MetaNetX MNXR112961.
- O2, oxygen + Reduced ferredoxin + 0.0101866 prot_G00054 + 0.0144818 prot_G00197 + 0.00779213 prot_G00226 + 0.00905254 prot_G00259 + 0.0110078 prot_G00452 + 0.00900086 prot_G00552 + 0.00904034 prot_G00745 + 0.01352 prot_G01166 + 0.0137037 prot_G01172 + 0.0110085 prot_G01453 + 0.0498457 prot_G01674 + 0.0496691 prot_G01710 + 0.00296727 prot_P56768 + 0.00359532 prot_P56769 + 0.00648722 prot_P62090 => Oxidized ferredoxin + Superoxide in the chloroplast. Mehler reaction, oxygen reduction from PSI (EC 1.97.1.12), encoded by ATIshikawa_CG10530 and ATIshikawa_CG10950 and ATIshikawa_1G17260 and ATIshikawa_1G37180 and ATIshikawa_1G38110 and ATIshikawa_1G51060 and ATIshikawa_2G20310 and ATIshikawa_2G45920 and ATIshikawa_3G25250 and ATIshikawa_4G13100 and ATIshikawa_4G20040 and ATIshikawa_5G62350 and AtCg00510 and AtCg00630 and AtCg01060.
- Oxidized ferredoxin + Photon + Reduced plastocyanin + 0.0101866 prot_G00054 + 0.0144818 prot_G00197 + 0.00779213 prot_G00226 + 0.00905254 prot_G00259 + 0.0110078 prot_G00452 + 0.00900086 prot_G00552 + 0.00904034 prot_G00745 + 0.01352 prot_G01166 + 0.0137037 prot_G01172 + 0.0110085 prot_G01453 + 0.0498457 prot_G01674 + 0.0496691 prot_G01710 + 0.00296727 prot_P56768 + 0.00359532 prot_P56769 + 0.00648722 prot_P62090 => Reduced ferredoxin + Oxidized plastocyanin in the chloroplast. photosystem I (EC 1.97.1.12), encoded by ATIshikawa_CG10530 and ATIshikawa_CG10950 and ATIshikawa_1G17260 and ATIshikawa_1G37180 and ATIshikawa_1G38110 and ATIshikawa_1G51060 and ATIshikawa_2G20310 and ATIshikawa_2G45920 and ATIshikawa_3G25250 and ATIshikawa_4G13100 and ATIshikawa_4G20040 and ATIshikawa_5G62350 and AtCg00510 and AtCg00630 and AtCg01060. KEGG R09542; MetaNetX MNXR112961.
- O2, oxygen + Reduced ferredoxin + 0.0101866 prot_G00054 + 0.0144818 prot_G00197 + 0.00779213 prot_G00226 + 0.00905254 prot_G00259 + 0.0110078 prot_G00452 + 0.00900086 prot_G00552 + 0.00904034 prot_G00745 + 0.01352 prot_G01166 + 0.0137037 prot_G01172 + 0.0110085 prot_G01453 + 0.0425739 prot_G01584 + 0.0498457 prot_G01674 + 0.00296727 prot_P56768 + 0.00359532 prot_P56769 + 0.00648722 prot_P62090 => Oxidized ferredoxin + Superoxide in the chloroplast. Mehler reaction, oxygen reduction from PSI (EC 1.97.1.12), encoded by ATIshikawa_CG10460 and ATIshikawa_CG10950 and ATIshikawa_1G17260 and ATIshikawa_1G37180 and ATIshikawa_1G38110 and ATIshikawa_1G51060 and ATIshikawa_2G20310 and ATIshikawa_2G45920 and ATIshikawa_3G25250 and ATIshikawa_4G13100 and ATIshikawa_4G20040 and ATIshikawa_5G62350 and AtCg00510 and AtCg00630 and AtCg01060.
- Oxidized ferredoxin + Photon + Reduced plastocyanin + 0.0101866 prot_G00054 + 0.0144818 prot_G00197 + 0.00779213 prot_G00226 + 0.00905254 prot_G00259 + 0.0110078 prot_G00452 + 0.00900086 prot_G00552 + 0.00904034 prot_G00745 + 0.01352 prot_G01166 + 0.0137037 prot_G01172 + 0.0110085 prot_G01453 + 0.0425739 prot_G01584 + 0.0498457 prot_G01674 + 0.00296727 prot_P56768 + 0.00359532 prot_P56769 + 0.00648722 prot_P62090 => Reduced ferredoxin + Oxidized plastocyanin in the chloroplast. photosystem I (EC 1.97.1.12), encoded by ATIshikawa_CG10460 and ATIshikawa_CG10950 and ATIshikawa_1G17260 and ATIshikawa_1G37180 and ATIshikawa_1G38110 and ATIshikawa_1G51060 and ATIshikawa_2G20310 and ATIshikawa_2G45920 and ATIshikawa_3G25250 and ATIshikawa_4G13100 and ATIshikawa_4G20040 and ATIshikawa_5G62350 and AtCg00510 and AtCg00630 and AtCg01060. KEGG R09542; MetaNetX MNXR112961.
- O2, oxygen + Reduced ferredoxin + 0.0101866 prot_G00054 + 0.0144818 prot_G00197 + 0.00779213 prot_G00226 + 0.00905254 prot_G00259 + 0.0110078 prot_G00452 + 0.00900086 prot_G00552 + 0.00904034 prot_G00745 + 0.01352 prot_G01166 + 0.0137037 prot_G01172 + 0.0110085 prot_G01453 + 0.0965432 prot_G01565 + 0.0374993 prot_G01682 + 0.00296727 prot_P56768 + 0.00359532 prot_P56769 + 0.00648722 prot_P62090 => Oxidized ferredoxin + Superoxide in the chloroplast. Mehler reaction, oxygen reduction from PSI (EC 1.97.1.12), encoded by ATIshikawa_CG10320 and ATIshikawa_CG11060 and ATIshikawa_1G17260 and ATIshikawa_1G37180 and ATIshikawa_1G38110 and ATIshikawa_1G51060 and ATIshikawa_2G20310 and ATIshikawa_2G45920 and ATIshikawa_3G25250 and ATIshikawa_4G13100 and ATIshikawa_4G20040 and ATIshikawa_5G62350 and AtCg00510 and AtCg00630 and AtCg01060.
- Oxidized ferredoxin + Photon + Reduced plastocyanin + 0.0101866 prot_G00054 + 0.0144818 prot_G00197 + 0.00779213 prot_G00226 + 0.00905254 prot_G00259 + 0.0110078 prot_G00452 + 0.00900086 prot_G00552 + 0.00904034 prot_G00745 + 0.01352 prot_G01166 + 0.0137037 prot_G01172 + 0.0110085 prot_G01453 + 0.0965432 prot_G01565 + 0.0374993 prot_G01682 + 0.00296727 prot_P56768 + 0.00359532 prot_P56769 + 0.00648722 prot_P62090 => Reduced ferredoxin + Oxidized plastocyanin in the chloroplast. photosystem I (EC 1.97.1.12), encoded by ATIshikawa_CG10320 and ATIshikawa_CG11060 and ATIshikawa_1G17260 and ATIshikawa_1G37180 and ATIshikawa_1G38110 and ATIshikawa_1G51060 and ATIshikawa_2G20310 and ATIshikawa_2G45920 and ATIshikawa_3G25250 and ATIshikawa_4G13100 and ATIshikawa_4G20040 and ATIshikawa_5G62350 and AtCg00510 and AtCg00630 and AtCg01060. KEGG R09542; MetaNetX MNXR112961.
- O2, oxygen + Reduced ferredoxin + 0.0101866 prot_G00054 + 0.0144818 prot_G00197 + 0.00779213 prot_G00226 + 0.00905254 prot_G00259 + 0.0110078 prot_G00452 + 0.00904034 prot_G00745 + 0.00885587 prot_G01035 + 0.01352 prot_G01166 + 0.0137037 prot_G01172 + 0.0110085 prot_G01453 + 0.0496691 prot_G01590 + 0.0500043 prot_G01637 + 0.00296727 prot_P56768 + 0.00359532 prot_P56769 + 0.00648722 prot_P62090 => Oxidized ferredoxin + Superoxide in the chloroplast. Mehler reaction, oxygen reduction from PSI (EC 1.97.1.12), encoded by ATIshikawa_CG10660 and ATIshikawa_CG10820 and ATIshikawa_1G17260 and ATIshikawa_1G37180 and ATIshikawa_1G38110 and ATIshikawa_1G51060 and ATIshikawa_2G45920 and ATIshikawa_3G25250 and ATIshikawa_4G13100 and ATIshikawa_4G20040 and ATIshikawa_4G36410 and ATIshikawa_5G62350 and AtCg00510 and AtCg00630 and AtCg01060.
- Oxidized ferredoxin + Photon + Reduced plastocyanin + 0.0101866 prot_G00054 + 0.0144818 prot_G00197 + 0.00779213 prot_G00226 + 0.00905254 prot_G00259 + 0.0110078 prot_G00452 + 0.00904034 prot_G00745 + 0.00885587 prot_G01035 + 0.01352 prot_G01166 + 0.0137037 prot_G01172 + 0.0110085 prot_G01453 + 0.0496691 prot_G01590 + 0.0500043 prot_G01637 + 0.00296727 prot_P56768 + 0.00359532 prot_P56769 + 0.00648722 prot_P62090 => Reduced ferredoxin + Oxidized plastocyanin in the chloroplast. photosystem I (EC 1.97.1.12), encoded by ATIshikawa_CG10660 and ATIshikawa_CG10820 and ATIshikawa_1G17260 and ATIshikawa_1G37180 and ATIshikawa_1G38110 and ATIshikawa_1G51060 and ATIshikawa_2G45920 and ATIshikawa_3G25250 and ATIshikawa_4G13100 and ATIshikawa_4G20040 and ATIshikawa_4G36410 and ATIshikawa_5G62350 and AtCg00510 and AtCg00630 and AtCg01060. KEGG R09542; MetaNetX MNXR112961.
- O2, oxygen + Reduced ferredoxin + 0.0101866 prot_G00054 + 0.0144818 prot_G00197 + 0.00779213 prot_G00226 + 0.00905254 prot_G00259 + 0.0110078 prot_G00452 + 0.00900086 prot_G00552 + 0.00904034 prot_G00745 + 0.01352 prot_G01166 + 0.0137037 prot_G01172 + 0.0110085 prot_G01453 + 0.0496691 prot_G01585 + 0.0500043 prot_G01712 + 0.00296727 prot_P56768 + 0.00359532 prot_P56769 + 0.00648722 prot_P62090 => Oxidized ferredoxin + Superoxide in the chloroplast. Mehler reaction, oxygen reduction from PSI (EC 1.97.1.12), encoded by ATIshikawa_CG10540 and ATIshikawa_CG10810 and ATIshikawa_1G17260 and ATIshikawa_1G37180 and ATIshikawa_1G38110 and ATIshikawa_1G51060 and ATIshikawa_2G20310 and ATIshikawa_2G45920 and ATIshikawa_3G25250 and ATIshikawa_4G13100 and ATIshikawa_4G20040 and ATIshikawa_5G62350 and AtCg00510 and AtCg00630 and AtCg01060.
- Oxidized ferredoxin + Photon + Reduced plastocyanin + 0.0101866 prot_G00054 + 0.0144818 prot_G00197 + 0.00779213 prot_G00226 + 0.00905254 prot_G00259 + 0.0110078 prot_G00452 + 0.00900086 prot_G00552 + 0.00904034 prot_G00745 + 0.01352 prot_G01166 + 0.0137037 prot_G01172 + 0.0110085 prot_G01453 + 0.0496691 prot_G01585 + 0.0500043 prot_G01712 + 0.00296727 prot_P56768 + 0.00359532 prot_P56769 + 0.00648722 prot_P62090 => Reduced ferredoxin + Oxidized plastocyanin in the chloroplast. photosystem I (EC 1.97.1.12), encoded by ATIshikawa_CG10540 and ATIshikawa_CG10810 and ATIshikawa_1G17260 and ATIshikawa_1G37180 and ATIshikawa_1G38110 and ATIshikawa_1G51060 and ATIshikawa_2G20310 and ATIshikawa_2G45920 and ATIshikawa_3G25250 and ATIshikawa_4G13100 and ATIshikawa_4G20040 and ATIshikawa_5G62350 and AtCg00510 and AtCg00630 and AtCg01060. KEGG R09542; MetaNetX MNXR112961.
- O2, oxygen + Reduced ferredoxin + 0.0101866 prot_G00054 + 0.0144818 prot_G00197 + 0.00779213 prot_G00226 + 0.00905254 prot_G00259 + 0.0110078 prot_G00452 + 0.00900086 prot_G00552 + 0.00904034 prot_G00745 + 0.01352 prot_G01166 + 0.0137037 prot_G01172 + 0.0110085 prot_G01453 + 0.0500043 prot_G01637 + 0.0496691 prot_G01710 + 0.00296727 prot_P56768 + 0.00359532 prot_P56769 + 0.00648722 prot_P62090 => Oxidized ferredoxin + Superoxide in the chloroplast. Mehler reaction, oxygen reduction from PSI (EC 1.97.1.12), encoded by ATIshikawa_CG10530 and ATIshikawa_CG10820 and ATIshikawa_1G17260 and ATIshikawa_1G37180 and ATIshikawa_1G38110 and ATIshikawa_1G51060 and ATIshikawa_2G20310 and ATIshikawa_2G45920 and ATIshikawa_3G25250 and ATIshikawa_4G13100 and ATIshikawa_4G20040 and ATIshikawa_5G62350 and AtCg00510 and AtCg00630 and AtCg01060.
- Oxidized ferredoxin + Photon + Reduced plastocyanin + 0.0101866 prot_G00054 + 0.0144818 prot_G00197 + 0.00779213 prot_G00226 + 0.00905254 prot_G00259 + 0.0110078 prot_G00452 + 0.00900086 prot_G00552 + 0.00904034 prot_G00745 + 0.01352 prot_G01166 + 0.0137037 prot_G01172 + 0.0110085 prot_G01453 + 0.0500043 prot_G01637 + 0.0496691 prot_G01710 + 0.00296727 prot_P56768 + 0.00359532 prot_P56769 + 0.00648722 prot_P62090 => Reduced ferredoxin + Oxidized plastocyanin in the chloroplast. photosystem I (EC 1.97.1.12), encoded by ATIshikawa_CG10530 and ATIshikawa_CG10820 and ATIshikawa_1G17260 and ATIshikawa_1G37180 and ATIshikawa_1G38110 and ATIshikawa_1G51060 and ATIshikawa_2G20310 and ATIshikawa_2G45920 and ATIshikawa_3G25250 and ATIshikawa_4G13100 and ATIshikawa_4G20040 and ATIshikawa_5G62350 and AtCg00510 and AtCg00630 and AtCg01060. KEGG R09542; MetaNetX MNXR112961.
- O2, oxygen + Reduced ferredoxin + 0.0101866 prot_G00054 + 0.0144818 prot_G00197 + 0.00779213 prot_G00226 + 0.00905254 prot_G00259 + 0.0110078 prot_G00452 + 0.00900086 prot_G00552 + 0.00904034 prot_G00745 + 0.01352 prot_G01166 + 0.0137037 prot_G01172 + 0.0110085 prot_G01453 + 0.0500043 prot_G01563 + 0.0496691 prot_G01590 + 0.00296727 prot_P56768 + 0.00359532 prot_P56769 + 0.00648722 prot_P62090 => Oxidized ferredoxin + Superoxide in the chloroplast. Mehler reaction, oxygen reduction from PSI (EC 1.97.1.12), encoded by ATIshikawa_CG10660 and ATIshikawa_CG10670 and ATIshikawa_1G17260 and ATIshikawa_1G37180 and ATIshikawa_1G38110 and ATIshikawa_1G51060 and ATIshikawa_2G20310 and ATIshikawa_2G45920 and ATIshikawa_3G25250 and ATIshikawa_4G13100 and ATIshikawa_4G20040 and ATIshikawa_5G62350 and AtCg00510 and AtCg00630 and AtCg01060.
- Oxidized ferredoxin + Photon + Reduced plastocyanin + 0.0101866 prot_G00054 + 0.0144818 prot_G00197 + 0.00779213 prot_G00226 + 0.00905254 prot_G00259 + 0.0110078 prot_G00452 + 0.00900086 prot_G00552 + 0.00904034 prot_G00745 + 0.01352 prot_G01166 + 0.0137037 prot_G01172 + 0.0110085 prot_G01453 + 0.0500043 prot_G01563 + 0.0496691 prot_G01590 + 0.00296727 prot_P56768 + 0.00359532 prot_P56769 + 0.00648722 prot_P62090 => Reduced ferredoxin + Oxidized plastocyanin in the chloroplast. photosystem I (EC 1.97.1.12), encoded by ATIshikawa_CG10660 and ATIshikawa_CG10670 and ATIshikawa_1G17260 and ATIshikawa_1G37180 and ATIshikawa_1G38110 and ATIshikawa_1G51060 and ATIshikawa_2G20310 and ATIshikawa_2G45920 and ATIshikawa_3G25250 and ATIshikawa_4G13100 and ATIshikawa_4G20040 and ATIshikawa_5G62350 and AtCg00510 and AtCg00630 and AtCg01060. KEGG R09542; MetaNetX MNXR112961.
- O2, oxygen + Reduced ferredoxin + 0.0101866 prot_G00054 + 0.0144818 prot_G00197 + 0.00779213 prot_G00226 + 0.00905254 prot_G00259 + 0.0110078 prot_G00452 + 0.00900086 prot_G00552 + 0.00904034 prot_G00745 + 0.01352 prot_G01166 + 0.0137037 prot_G01172 + 0.0110085 prot_G01453 + 0.0500043 prot_G01560 + 0.0496691 prot_G01585 + 0.00296727 prot_P56768 + 0.00359532 prot_P56769 + 0.00648722 prot_P62090 => Oxidized ferredoxin + Superoxide in the chloroplast. Mehler reaction, oxygen reduction from PSI (EC 1.97.1.12), encoded by ATIshikawa_CG10470 and ATIshikawa_CG10810 and ATIshikawa_1G17260 and ATIshikawa_1G37180 and ATIshikawa_1G38110 and ATIshikawa_1G51060 and ATIshikawa_2G20310 and ATIshikawa_2G45920 and ATIshikawa_3G25250 and ATIshikawa_4G13100 and ATIshikawa_4G20040 and ATIshikawa_5G62350 and AtCg00510 and AtCg00630 and AtCg01060.
- Oxidized ferredoxin + Photon + Reduced plastocyanin + 0.0101866 prot_G00054 + 0.0144818 prot_G00197 + 0.00779213 prot_G00226 + 0.00905254 prot_G00259 + 0.0110078 prot_G00452 + 0.00900086 prot_G00552 + 0.00904034 prot_G00745 + 0.01352 prot_G01166 + 0.0137037 prot_G01172 + 0.0110085 prot_G01453 + 0.0500043 prot_G01560 + 0.0496691 prot_G01585 + 0.00296727 prot_P56768 + 0.00359532 prot_P56769 + 0.00648722 prot_P62090 => Reduced ferredoxin + Oxidized plastocyanin in the chloroplast. photosystem I (EC 1.97.1.12), encoded by ATIshikawa_CG10470 and ATIshikawa_CG10810 and ATIshikawa_1G17260 and ATIshikawa_1G37180 and ATIshikawa_1G38110 and ATIshikawa_1G51060 and ATIshikawa_2G20310 and ATIshikawa_2G45920 and ATIshikawa_3G25250 and ATIshikawa_4G13100 and ATIshikawa_4G20040 and ATIshikawa_5G62350 and AtCg00510 and AtCg00630 and AtCg01060. KEGG R09542; MetaNetX MNXR112961.
- O2, oxygen + Reduced ferredoxin + 0.0101866 prot_G00054 + 0.0144818 prot_G00197 + 0.00779213 prot_G00226 + 0.00905254 prot_G00259 + 0.0110078 prot_G00452 + 0.00900086 prot_G00552 + 0.00904034 prot_G00745 + 0.01352 prot_G01166 + 0.0137037 prot_G01172 + 0.0110085 prot_G01453 + 0.0425739 prot_G01584 + 0.0500043 prot_G01637 + 0.00296727 prot_P56768 + 0.00359532 prot_P56769 + 0.00648722 prot_P62090 => Oxidized ferredoxin + Superoxide in the chloroplast. Mehler reaction, oxygen reduction from PSI (EC 1.97.1.12), encoded by ATIshikawa_CG10460 and ATIshikawa_CG10820 and ATIshikawa_1G17260 and ATIshikawa_1G37180 and ATIshikawa_1G38110 and ATIshikawa_1G51060 and ATIshikawa_2G20310 and ATIshikawa_2G45920 and ATIshikawa_3G25250 and ATIshikawa_4G13100 and ATIshikawa_4G20040 and ATIshikawa_5G62350 and AtCg00510 and AtCg00630 and AtCg01060.
- Oxidized ferredoxin + Photon + Reduced plastocyanin + 0.0101866 prot_G00054 + 0.0144818 prot_G00197 + 0.00779213 prot_G00226 + 0.00905254 prot_G00259 + 0.0110078 prot_G00452 + 0.00900086 prot_G00552 + 0.00904034 prot_G00745 + 0.01352 prot_G01166 + 0.0137037 prot_G01172 + 0.0110085 prot_G01453 + 0.0425739 prot_G01584 + 0.0500043 prot_G01637 + 0.00296727 prot_P56768 + 0.00359532 prot_P56769 + 0.00648722 prot_P62090 => Reduced ferredoxin + Oxidized plastocyanin in the chloroplast. photosystem I (EC 1.97.1.12), encoded by ATIshikawa_CG10460 and ATIshikawa_CG10820 and ATIshikawa_1G17260 and ATIshikawa_1G37180 and ATIshikawa_1G38110 and ATIshikawa_1G51060 and ATIshikawa_2G20310 and ATIshikawa_2G45920 and ATIshikawa_3G25250 and ATIshikawa_4G13100 and ATIshikawa_4G20040 and ATIshikawa_5G62350 and AtCg00510 and AtCg00630 and AtCg01060. KEGG R09542; MetaNetX MNXR112961.